One subsystem of mbry_add_from_modelseed_5 (xinlia/BuildGEM), a genome-scale metabolic model of Methylocystis bryophila: 9 reactions.
The model file names no subsystems; reactions are grouped by the subsystem or pathway that their identifiers have in BiGG, VMH, KEGG or MetaCyc, so a group may be only a fragment of its pathway.

1. L-phenylalanine carboxy-lyase (phenylethylamine-forming), EC 4.1.1.28, 4.1.1.53
   L-Phenylalanine + H+ -> Phenethylamine + CO2  (cytosol)

2. Phenethylamine:oxygen oxidoreductase (deaminating), EC 1.4.3.21, 1.4.3.4, 1.4.3.6
   H2O + O2 + Phenethylamine <-> alpha-Tolualdehyde + NH3 + H2O2  (cytosol)

3. L-Phenylalanine:2-oxoglutarate aminotransferase, EC 2.6.1.1, 2.6.1.5, 2.6.1.57
   2-Oxoglutarate + L-Phenylalanine <-> L-Glutamate + Phenylpyruvate  (cytosol)

4. Phenylpyruvate:oxygen oxidoreductase (hydroxylating,decarboxylating), EC 1.13.11.27
   Phenylpyruvate + O2 -> 2-Hydroxyphenylacetate + CO2  (cytosol)

5. L-Phenylalanine,tetrahydrobiopterin:oxygen oxidoreductase (4-hydroxylating), EC 1.14.16.1
   Tetrahydrobiopterin + O2 + L-Phenylalanine -> Dihydrobiopterin + H2O + L-Tyrosine  (cytosol)

6. L-Phenylalanine:oxygen 2-oxidoreductase (decarboxylating), EC 1.11.1.21, 1.11.1.7, 1.13.12.9
   O2 + L-Phenylalanine -> H2O + CO2 + 2-Phenylacetamide  (cytosol)

7. 2-phenylacetamide amidohydrolase, EC 3.5.1.4
   2-Phenylacetamide + H2O + H+ -> PACT + NH3  (cytosol)

8. (3S)-3-hydroxyacyl-CoA hydro-lyase, EC 4.2.1.17
   5-Carboxy-2-pentenoyl-CoA + H2O -> (3S)-3-Hydroxyadipyl-CoA  (cytosol)

9. (S)-3-hydroxyacyl-CoA:NAD+ oxidoreductase, EC 1.1.1.157, 1.1.1.35
   NAD + (3S)-3-Hydroxyadipyl-CoA -> 3-Oxoadipyl-CoA + NADH + H+  (cytosol)

Subsystem: Phenylalanine metabolism